Sucrose Metabolism in Fusobacterium nucleatum subsp. nucleatum ATCC 25586
Subsystem of Fusobacterium_nucleatum_subsp._nucleatum_ATCC_25586_SEED_model (yw595/SEED), a genome-scale metabolic model of Fusobacterium nucleatum subsp. nucleatum ATCC 25586. It holds 4 reactions and 4 genes.

1. ATP:alpha-D-glucose-1-phosphate adenyltransferase, EC 2.7.7.27
   ATP + Glucose-1-phosphate <=> PPi + ADPglucose  (cytosol)
   Genes: peg.1430 and peg.1431

2. UTP:alpha-D-glucose-1-phosphate uridylyltransferase, EC 2.7.7.9
   UTP + Glucose-1-phosphate <=> PPi + UDP-glucose  (cytosol)
   Genes: peg.1842

3. ATP:D-glucose 6-phosphotransferase, EC 2.7.1.1
   ATP + beta-D-Glucose <=> ADP + beta-D-Glucose 6-phosphate  (cytosol)
   Genes: peg.1740

4. ATP:D-glucose 6-phosphotransferase, EC 2.7.1.2
   ATP + D-Glucose <=> ADP + D-glucose-6-phosphate  (cytosol)
   Genes: peg.1740

Genes: peg.1430, peg.1431, peg.1842, peg.1740